Cardiolipin Biosynthesis CL(18:1(9Z)/22:5(4Z,7Z,10Z,13Z,16Z)/16:0/22:6(4Z,7Z,10Z,13Z,16Z,19Z)) (SMP0293377, PW299003)

Organism: Mus musculus
Category: Metabolite Pathway / Metabolic
Propagated by homology from PW217631

Description
Cardiolipin (CL) is an important component of the inner mitochondrial membrane where it constitutes about 20% of the total lipid composition. It is essential for the optimal function of numerous enzymes that are involved in mitochondrial energy metabolism (Wikipedia). Cardiolipin biosynthesis occurs mainly in the mitochondria, but there also exists an alternative synthesis route for CDP-diacylglycerol that takes place in the endoplasmic reticulum. This second route may supplement this pathway. All membrane-localized enzymes are coloured dark green in the image. First, dihydroxyacetone phosphate (or glycerone phosphate) from glycolysis is used by the cytosolic enzyme glycerol-3-phosphate dehydrogenase [NAD(+)] to synthesize sn-glycerol 3-phosphate. Second, the mitochondrial outer membrane enzyme glycerol-3-phosphate acyltransferase esterifies an acyl-group to the sn-1 position of sn-glycerol 3-phosphate to form 1-acyl-sn-glycerol 3-phosphate (lysophosphatidic acid or LPA). Third, the enzyme 1-acyl-sn-glycerol-3-phosphate acyltransferase converts LPA into phosphatidic acid (PA or 1,2-diacyl-sn-glycerol 3-phosphate) by esterifying an acyl-group to the sn-2 position of the glycerol backbone. PA is then transferred to the inner mitochondrial membrane to continue cardiolipin synthesis. Fourth, magnesium-dependent phosphatidate cytidylyltransferase catalyzes the conversion of PA into CDP-diacylglycerol. Fifth, CDP-diacylglycerol--glycerol-3-phosphate 3-phosphatidyltransferase synthesizes phosphatidylglycerophosphate (PGP). Sixth, phosphatidylglycerophosphatase and protein-tyrosine phosphatase dephosphorylates PGP to form phosphatidylglycerol (PG). Last, cardiolipin synthase catalyzes the synthesis of cardiolipin by transferring a phosphatidyl group from a second CDP-diacylglycerol to PG. It requires a divalent metal cation cofactor.

Reactions among these elements
1. Dihydroxyacetone phosphate + NADH => Glycerol 3-phosphate + NAD; enzyme: Glycerol-3-phosphate dehydrogenase [NAD(+)], cytoplasmic (Gpd1)
2. Oleoyl-CoA + Glycerol 3-phosphate => Coenzyme A + LysoPA(18:1(9Z)/0:0); enzyme: Glycerol-3-phosphate acyltransferase (Gpam), glycerol-3-phosphate acyltransferase
3. LysoPA(18:1(9Z)/0:0) + Osbondoyl-CoA => PA(18:1(9Z)/22:5(4Z,7Z,10Z,13Z,16Z)) + Coenzyme A; enzyme: 1-Acyl-sn-glycerol-3-phosphate acyltransferase epsilon (Agpat5)
4. Cytidine triphosphate + PA(18:1(9Z)/22:5(4Z,7Z,10Z,13Z,16Z)) => Pyrophosphate + CDP-DG(18:1(9Z)/22:5(4Z,7Z,10Z,13Z,16Z)); enzyme: Phosphatidate cytidylyltransferase 2 (Cds2)
5. CDP-DG(18:1(9Z)/22:5(4Z,7Z,10Z,13Z,16Z)) + Glycerol 3-phosphate => PGP(18:1(9Z)/22:5(4Z,7Z,10Z,13Z,16Z)) + Cytidine monophosphate; enzyme: CDP-diacylglycerol--glycerol-3-phosphate 3-phosphatidyltransferase, mitochondrial (Pgs1)

Proteins
Glycerol-3-phosphate dehydrogenase [NAD(+)], cytoplasmic (Gpd1, P13707); Glycerol-3-phosphate dehydrogenase [NAD(+)], cytoplasmic (Gpd1, Q5DTS5); 1-Acyl-sn-glycerol-3-phosphate acyltransferase epsilon (Agpat5, Q9D1E8); 1-acyl-sn-glycerol-3-phosphate acyltransferase epsilon (Agpat5, Q8CGN6); Phosphatidate cytidylyltransferase 2 (Cds2, Q99L43); Phosphatidate cytidylyltransferase 2 (Cds2, Q6NSU1); CDP-diacylglycerol--glycerol-3-phosphate 3-phosphatidyltransferase, mitochondrial (Pgs1, Q8BHF7); CDP-diacylglycerol--glycerol-3-phosphate 3-phosphatidyltransferase, mitochondrial (Pgs1, Q8R4R7); Phosphatidylglycerophosphatase and protein-tyrosine phosphatase 1 (Ptpmt1, Q66GT5); Phosphatidylglycerophosphatase and protein-tyrosine phosphatase 1 (Ptpmt1, Q9D622); Glycerol-3-phosphate acyltransferase; Cardiolipin synthase

Genes in the diagram
Gpam, Crls1

Metabolites
CDP-DG(16:0/22:6(4Z,7Z,10Z,13Z,16Z,19Z)); CDP-DG(18:1(9Z)/22:5(4Z,7Z,10Z,13Z,16Z)); Coenzyme A; Cytidine monophosphate; Cytidine triphosphate; Dihydroxyacetone phosphate; Glycerol 3-phosphate; Hydrogen Ion; LysoPA(18:1(9Z)/0:0); NAD; NADH; Oleoyl-CoA; Osbondoyl-CoA; PA(18:1(9Z)/22:5(4Z,7Z,10Z,13Z,16Z)); PG(16:0/16:0); PGP(18:1(9Z)/22:5(4Z,7Z,10Z,13Z,16Z)); Phosphate; Pyrophosphate; Water

References
PMID 3027100, PMID 3755721, PMID 3015943, PMID 1721057, PMID 16682971, PMID 16141072